GCM_P1_P5 (itsamit/GCM): Histidine metabolism
Organism: an organism or community that the file does not name
33 reactions and 41 genes.
The model file names no subsystems; reactions are grouped by the subsystem or pathway that their identifiers have in BiGG, VMH, KEGG or MetaCyc, so a group may be only a fragment of its pathway.

- L-histidinol-phosphate + 2-Oxoglutarate <=> imidazole + L-Glutamate in the c0bsp. 5-Amino-2-oxopentanoate:2-oxoglutarate aminotransferase (EC 2.6.1.9), encoded by fig|6666666.1000596.peg.1661 and fig|6666666.1000596.peg.1661.
- Formamide + L-Glutamate => H2O + N-Formimino-L-glutamate in the c0bsp. N-Formimino-L-glutamate formiminohydrolase (EC 3.5.3.8), encoded by fig|6666666.1000596.peg.1446 or fig|6666666.1000596.peg.4460.
- 5-Formiminotetrahydrofolate + L-Glutamate <=> Tetrahydrofolate + N-Formimino-L-glutamate in the c0bsp. 5-Formiminotetrahydrofolate:L-glutamate N-formiminotransferase (EC 2.1.2.5), encoded by fig|6666666.1000596.peg.446.
- ATP + PRPP => Phosphoribosyl-ATP + PPi + H+ in the c0bsp. 1 5 phospho D ribosyl ATP diphosphate phospho alpha D ribosyl transferase (EC 2.4.2.17), encoded by unknown gene and fig|6666666.1000596.peg.3441.
- H2O + Phosphoribosyl-ATP => PPi + 2 H+ + Phosphoribosyl-AMP in the c0bsp. Phosphoribosyl-ATP pyrophosphohydrolase (EC 3.6.1.31), encoded by fig|6666666.1000596.peg.3434 and fig|6666666.1000596.peg.3434.
- Phosphoribosyl-AMP + H2O <=> phosphoribosylformiminoaicar-phosphate in the c0bsp. 1-(5-phospho-D-ribosyl)-AMP 1,6-hydrolase (EC 3.5.4.19), encoded by fig|6666666.1000596.peg.3434 and fig|6666666.1000596.peg.3434.
- H+ + phosphoribosylformiminoaicar-phosphate <=> phosphoribulosylformimino-AICAR-phosphate in the c0bsp. N 5 Phospho D ribosylformimino 5 amino 1 5 phospho D ribosyl 4 imidazolecarboxamide ketol isomerase (EC 5.3.1.16), encoded by fig|6666666.1000596.peg.3436.
- L-Glutamine + phosphoribulosylformimino-AICAR-phosphate => D-erythro-imidazol-glycerol-phosphate + AICAR + L-Glutamate + 2 H+ in the c0bsp. Imidazole-glycerol-3-phosphate synthase (EC 2.4.2.-, 4.1.3.-, 4.3.2.10), encoded by fig|6666666.1000596.peg.3435 and unknown gene.
- D-erythro-imidazol-glycerol-phosphate => H2O + imidazole in the c0bsp. D-erythro-1-(Imidazol-4-yl)glycerol 3-phosphate hydro-lyase (EC 4.2.1.19), encoded by fig|6666666.1000596.peg.3438 or fig|6666666.1000596.peg.3112.
- 4-Imidazolone-5-propanoate + H2O + H+ => N-Formimino-L-glutamate in the c0bsp. 4-imidazolone-5-propanoate amidohydrolase (EC 3.5.2.7), encoded by fig|6666666.1000596.peg.3058 or fig|6666666.1000596.peg.4203.
- N-Formyl-L-aspartate + H2O <=> L-Aspartate + Formate in the c0bsp. N-Formyl-L-aspartate amidohydrolase (EC 3.5.1.15, 3.5.1.8), encoded by fig|6666666.1000596.peg.1096.
- Imidazole + H2O + NAD => 4-Imidazoleacetate + NADH + 2 H+ in the c0bsp. Imidazole acetaldehyde:NAD+ oxidoreductase (EC 1.2.1.3), encoded by fig|6666666.1000596.peg.2587 or fig|6666666.1000596.peg.1037 or fig|6666666.1000596.peg.3721.
- H+ + 4-Imidazolone-5-propanoate <=> H2O + Urocanate in the c0bsp. 4,5-Dihydro-4-oxo-5-imidazolepropanoate hydro-lyase (EC 4.2.1.49), encoded by fig|6666666.1000596.peg.3059.
- L-histidinol-phosphate + H2O => L-Histidinol + Phosphate in the c0bsp. L-Histidinol-phosphate phosphohydrolase (EC 3.1.3.15), encoded by unknown gene.
- L-Histidinol + NAD <=> L-Histidinal + NADH + H+ in the c0bsp. L-Histidinol:NAD+ oxidoreductase (EC 1.1.1.23), encoded by fig|6666666.1000596.peg.3439 or fig|6666666.1000596.peg.3439.
- H2O + NAD + L-Histidinal => NADH + 2 H+ + L-Histidine in the c0bsp. L-Histidinal:NAD+ oxidoreductase (EC 1.1.1.23), encoded by fig|6666666.1000596.peg.3439 or fig|6666666.1000596.peg.3439.
- L-Histidine => Urocanate + NH3 in the c0bsp. L histidine ammonia lyase urocanate forming (EC 4.3.1.3), encoded by fig|6666666.1000596.peg.2072.
- L-histidinol-phosphate + 2-Oxoglutarate <=> imidazole + L-Glutamate in the c0ml. 5-Amino-2-oxopentanoate:2-oxoglutarate aminotransferase (EC 2.6.1.9), encoded by fig|6666666.1000594.peg.135 and fig|6666666.1000594.peg.1264.
- Formamide + L-Glutamate => H2O + N-Formimino-L-glutamate in the c0ml. N-Formimino-L-glutamate formiminohydrolase (EC 3.5.3.8), encoded by fig|6666666.1000594.peg.631 or fig|6666666.1000594.peg.425.
- 4-Imidazolone-5-propanoate + H2O + H+ <=> N-Formimino-L-glutamate in the c0ml. 4-imidazolone-5-propanoate amidohydrolase (EC 3.5.2.7), encoded by fig|6666666.1000594.peg.638.
- L-Glutamate + 5-Formiminotetrahydrofolate <=> Tetrahydrofolate + N-Formimino-L-glutamate in the c0ml. 5-Formiminotetrahydrofolate:L-glutamate N-formiminotransferase (EC 2.1.2.5), encoded by fig|6666666.1000594.peg.2220.
- H2O + L-histidinol-phosphate => L-Histidinol + Phosphate in the c0ml. L-Histidinol-phosphate phosphohydrolase (EC 3.1.3.15), encoded by fig|6666666.1000594.peg.105.
- NAD + L-Histidinol <=> L-Histidinal + NADH + H+ in the c0ml. L-Histidinol:NAD+ oxidoreductase (EC 1.1.1.23), encoded by fig|6666666.1000594.peg.1344 or fig|6666666.1000594.peg.1344.
- H2O + NAD + L-Histidinal => NADH + 2 H+ + L-Histidine in the c0ml. L-Histidinal:NAD+ oxidoreductase (EC 1.1.1.23), encoded by fig|6666666.1000594.peg.1344 or fig|6666666.1000594.peg.1344.
- L-Histidine <=> Urocanate + NH3 in the c0ml. L histidine ammonia lyase urocanate forming (EC 4.3.1.3), encoded by fig|6666666.1000594.peg.637.
- H+ + 4-Imidazolone-5-propanoate <=> H2O + Urocanate in the c0ml. 4,5-Dihydro-4-oxo-5-imidazolepropanoate hydro-lyase (EC 4.2.1.49), encoded by fig|6666666.1000594.peg.640 or fig|6666666.1000594.peg.643.
- N-Formyl-L-aspartate + H2O <=> L-Aspartate + Formate in the c0ml. N-Formyl-L-aspartate amidohydrolase (EC 3.5.1.15, 3.5.1.8), encoded by fig|6666666.1000594.peg.2459 or fig|6666666.1000594.peg.39 or fig|6666666.1000594.peg.2460.
- Imidazole + H2O + NAD => 4-Imidazoleacetate + NADH + 2 H+ in the c0ml. Imidazole acetaldehyde:NAD+ oxidoreductase (EC 1.2.1.3), encoded by fig|6666666.1000594.peg.1046 or fig|6666666.1000594.peg.765.
- Phosphoribosyl-ATP + H2O => PPi + 2 H+ + Phosphoribosyl-AMP in the c0ml. Phosphoribosyl-ATP pyrophosphohydrolase (EC 3.6.1.31), encoded by fig|6666666.1000594.peg.2212 and fig|6666666.1000594.peg.2209.
- Phosphoribosyl-AMP + H2O <=> phosphoribosylformiminoaicar-phosphate in the c0ml. 1-(5-phospho-D-ribosyl)-AMP 1,6-hydrolase (EC 3.5.4.19), encoded by fig|6666666.1000594.peg.2209 and fig|6666666.1000594.peg.2212.
- H+ + phosphoribosylformiminoaicar-phosphate <=> phosphoribulosylformimino-AICAR-phosphate in the c0ml. N 5 Phospho D ribosylformimino 5 amino 1 5 phospho D ribosyl 4 imidazolecarboxamide ketol isomerase (EC 5.3.1.16), encoded by fig|6666666.1000594.peg.131.
- L-Glutamine + phosphoribulosylformimino-AICAR-phosphate => D-erythro-imidazol-glycerol-phosphate + AICAR + L-Glutamate + 2 H+ in the c0ml. Imidazole-glycerol-3-phosphate synthase (EC 2.4.2.-, 4.1.3.-, 4.3.2.10), encoded by fig|6666666.1000594.peg.2210 and unknown gene.
- D-erythro-imidazol-glycerol-phosphate => H2O + imidazole in the c0ml. D-erythro-1-(Imidazol-4-yl)glycerol 3-phosphate hydro-lyase (EC 4.2.1.19), encoded by fig|6666666.1000594.peg.134 or fig|6666666.1000594.peg.1513.

Genes: fig|6666666.1000596.peg.1661, fig|6666666.1000596.peg.2072, fig|6666666.1000596.peg.3441, fig|6666666.1000596.peg.3439, fig|6666666.1000596.peg.3434, fig|6666666.1000596.peg.3436, fig|6666666.1000596.peg.3058, fig|6666666.1000596.peg.4203, fig|6666666.1000596.peg.1096, fig|6666666.1000596.peg.3435, fig|6666666.1000596.peg.2587, fig|6666666.1000596.peg.1037, fig|6666666.1000596.peg.3721, fig|6666666.1000596.peg.1446, fig|6666666.1000596.peg.4460, fig|6666666.1000596.peg.3059, fig|6666666.1000596.peg.3438, fig|6666666.1000596.peg.3112, fig|6666666.1000596.peg.446, fig|6666666.1000594.peg.135, fig|6666666.1000594.peg.1264, fig|6666666.1000594.peg.637, fig|6666666.1000594.peg.105, fig|6666666.1000594.peg.1344, fig|6666666.1000594.peg.2209, fig|6666666.1000594.peg.2212, fig|6666666.1000594.peg.131, fig|6666666.1000594.peg.638, fig|6666666.1000594.peg.2459, fig|6666666.1000594.peg.39, fig|6666666.1000594.peg.2460, fig|6666666.1000594.peg.2210, fig|6666666.1000594.peg.1046, fig|6666666.1000594.peg.765, fig|6666666.1000594.peg.631, fig|6666666.1000594.peg.425, fig|6666666.1000594.peg.640, fig|6666666.1000594.peg.643, fig|6666666.1000594.peg.134, fig|6666666.1000594.peg.1513, fig|6666666.1000594.peg.2220